Cardiolipin Biosynthesis CL(a-13:0/i-12:0/i-17:0/i-18:0)[rac] (SMP0375691)

Organism: Homo sapiens
Category: Metabolite Pathway / Metabolic

Description
Cardiolipin (CL) is an important component of the inner mitochondrial membrane where it constitutes about 20% of the total lipid composition. It is essential for the optimal function of numerous enzymes that are involved in mitochondrial energy metabolism (Wikipedia). Cardiolipin biosynthesis occurs mainly in the mitochondria, but there also exists an alternative synthesis route for CDP-diacylglycerol that takes place in the endoplasmic reticulum. This second route may supplement this pathway. All membrane-localized enzymes are coloured dark green in the image. First, dihydroxyacetone phosphate (or glycerone phosphate) from glycolysis is used by the cytosolic enzyme glycerol-3-phosphate dehydrogenase [NAD(+)] to synthesize sn-glycerol 3-phosphate. Second, the mitochondrial outer membrane enzyme glycerol-3-phosphate acyltransferase esterifies an acyl-group to the sn-1 position of sn-glycerol 3-phosphate to form 1-acyl-sn-glycerol 3-phosphate (lysophosphatidic acid or LPA). Third, the enzyme 1-acyl-sn-glycerol-3-phosphate acyltransferase converts LPA into phosphatidic acid (PA or 1,2-diacyl-sn-glycerol 3-phosphate) by esterifying an acyl-group to the sn-2 position of the glycerol backbone. PA is then transferred to the inner mitochondrial membrane to continue cardiolipin synthesis. Fourth, magnesium-dependent phosphatidate cytidylyltransferase catalyzes the conversion of PA into CDP-diacylglycerol. Fifth, CDP-diacylglycerol--glycerol-3-phosphate 3-phosphatidyltransferase synthesizes phosphatidylglycerophosphate (PGP). Sixth, phosphatidylglycerophosphatase and protein-tyrosine phosphatase dephosphorylates PGP to form phosphatidylglycerol (PG). Last, cardiolipin synthase catalyzes the synthesis of cardiolipin by transferring a phosphatidyl group from a second CDP-diacylglycerol to PG. It requires a divalent metal cation cofactor.

Reactions among these elements
1. Dihydroxyacetone phosphate + NADH => Glycerol 3-phosphate + NAD; enzyme: Glycerol-3-phosphate dehydrogenase [NAD(+)], cytoplasmic (GPD1)
2. Anteisotridecanoyl-CoA + Glycerol 3-phosphate => Coenzyme A + LysoPA(a-13:0/0:0); enzyme: Glycerol-3-phosphate acyltransferase (GPAM)
3. LysoPA(a-13:0/0:0) + Isododecanoyl-CoA => PA(a-13:0/i-12:0) + Coenzyme A; enzyme: 1-Acyl-sn-glycerol-3-phosphate acyltransferase epsilon (AGPAT5)
4. Cytidine triphosphate + PA(a-13:0/i-12:0) => Pyrophosphate + CDP-DG(a-13:0/i-12:0); enzyme: Phosphatidate cytidylyltransferase 2 (CDS2)
5. CDP-DG(a-13:0/i-12:0) + Glycerol 3-phosphate => PGP(a-13:0/i-12:0) + Cytidine monophosphate; enzyme: CDP-diacylglycerol--glycerol-3-phosphate 3-phosphatidyltransferase, mitochondrial (PGS1)

Proteins
Glycerol-3-phosphate dehydrogenase [NAD(+)], cytoplasmic (GPD1, P21695); 1-Acyl-sn-glycerol-3-phosphate acyltransferase epsilon (AGPAT5, Q9NUQ2); Phosphatidate cytidylyltransferase 2 (CDS2, O95674); CDP-diacylglycerol--glycerol-3-phosphate 3-phosphatidyltransferase, mitochondrial (PGS1, Q32NB8); Phosphatidylglycerophosphatase and protein-tyrosine phosphatase 1 (PTPMT1, Q8WUK0); Cardiolipin synthase (CRLS1, Q9UJA2); Glycerol-3-phosphate acyltransferase

Genes in the diagram
GPAM

Metabolites
Anteisotridecanoyl-CoA; CDP-DG(a-13:0/i-12:0); CDP-DG(i-17:0/i-18:0); Coenzyme A; Cytidine monophosphate; Cytidine triphosphate; Dihydroxyacetone phosphate; Glycerol 3-phosphate; Hydrogen Ion; Isododecanoyl-CoA; LysoPA(a-13:0/0:0); NAD; NADH; PA(a-13:0/i-12:0); PG(16:0/16:0); PGP(a-13:0/i-12:0); Phosphate; Pyrophosphate; Water

References
PMID 16678169, PMID 21173190, PMID 22409430, PMID 18238778, PMID 16460752, PMID 24549054, PMID 7772607, PMID 14702039, PMID 17974005